Membrane Lipid Metabolism in an organism or community that the file does not name
Subsystem of SRR9206466.asm1 (Gibbons-Lab/2021_microbiome_course_data), a genome-scale metabolic model of an organism or community that the file does not name. It holds 14 reactions and 9 genes.
The model file names no subsystems; reactions are grouped by the subsystem or pathway that their identifiers have in BiGG, VMH, KEGG or MetaCyc, so a group may be only a fragment of its pathway.

reaction | equation | compartment | EC | gene rule | PMID
Acetyl-CoA carboxylase | Acetyl-CoA + ATP + Bicarbonate => ADP + H+ + Malonyl CoA + Phosphate | cytosol | 6.4.1.2 | k141_992_102 or k141_992_104 or k141_992_39 or (k141_951_34 and k141_992_102) | -
Malonyl-CoA-ACP transacylase | Acyl carrier protein + Malonyl CoA <=> CoA + Malonyl-[acyl-carrier protein] | cytosol | 2.3.1.-, 2.3.1.0, 2.3.1.39, 2.3.1.85, 2.3.1.86 | k141_1125_108 or (k141_1125_108 and k141_7_54) | -
Acyl-CoA dehydrogenase (hexanoyl-CoA) | FAD + Hexanoyl-CoA (n-C6:0CoA) <=> FADH2 + Trans-Hex-2-enoyl-CoA | cytosol | 1.3.99.3 | k141_992_155 | -
Acyl-CoA dehydrogenase (octanoyl-CoA) | FAD + Octanoyl-CoA (n-C8:0CoA) <=> FADH2 + Trans-Oct-2-enoyl-CoA | cytosol | 1.3.3.6, 1.3.8.7, 1.3.8.8, 1.3.99.-, 1.3.99.3 | k141_992_155 | -
Acyl-CoA dehydrogenase (decanoyl-CoA) | Decanoyl-CoA (n-C10:0CoA) + FAD <=> Trans-Dec-2-enoyl-CoA + FADH2 | cytosol | 1.3.99.3 | k141_992_155 | -
Acyl-CoA dehydrogenase (dodecanoyl-CoA) | Dodecanoyl-CoA (n-C12:0CoA) + FAD <=> Trans-Dodec-2-enoyl-CoA + FADH2 | cytosol | 1.3.3.6, 1.3.8.7, 1.3.8.8, 1.3.99.-, 1.3.99.3 | k141_992_155 | -
Acyl-CoA dehydrogenase (tetradecanoyl-CoA) | FAD + Tetradecanoyl-CoA (n-C14:0CoA) <=> FADH2 + Trans-Tetradec-2-enoyl-CoA | cytosol | 1.3.3.6, 1.3.8.7, 1.3.8.8, 1.3.8.9, 1.3.99.-, 1.3.99.3 | k141_992_155 | -
3-cis-2-trans-enoyl-CoA isomerase | Tetradecenoyl-CoA (n-C14:1CoA) <=> Trans-Tetradec-2-enoyl-CoA | cytosol | 5.3.3.8 | - | -
Acyl-CoA dehydrogenase (hexadecanoyl-CoA) | FAD + Palmitoyl-CoA (n-C16:0CoA) <=> FADH2 + Trans-Hexadec-2-enoyl-CoA | cytosol | 1.3.3.6, 1.3.8.7, 1.3.8.8, 1.3.8.9, 1.3.99.-, 1.3.99.3 | k141_992_155 | -
Acyl-CoA dehydrogenase (octadecanoyl-CoA) | FAD + Stearoyl-CoA (n-C18:0CoA) <=> FADH2 + Trans-Octadec-2-enoyl-CoA | cytosol | - | k141_992_155 | -
3-hydroxyacyl-CoA dehydratase (3-hydroxypentanoyl-CoA) | 3-Hydroxypentoyl-CoA <=> H2O + Pent-2-enoyl-CoA | cytosol | - | - | -
Acetyl-CoA C-acyltransferase (butanoyl-CoA) (r) | Acetyl-CoA + Butanoyl-CoA <=> 3-Oxohexanoyl-CoA + CoA | cytosol | 2.3.1.16, 2.3.1.9 | - | -
Acyl-CoA dehydrogenase (butanoyl-CoA) | Butanoyl-CoA + FAD => Crotonoyl-CoA + FADH2 | cytosol | 1.3.3.6, 1.3.8.1, 1.3.8.7, 1.3.99.-, 1.3.99.3 | k141_992_155 | -
Acyl-CoA dehydrogenase (butanoyl-CoA) | Crotonoyl-CoA + FADH2 => Butanoyl-CoA + FAD | cytosol | - | k141_992_155 or k141_992_156 or k141_992_157 | -

Genes: k141_992_102, k141_992_104, k141_992_39, k141_951_34, k141_992_155, k141_992_156, k141_992_157, k141_1125_108, k141_7_54